CoA synthesis in Sarcina nov ERR2221152
Subsystem of AGORA2 Sarcina nov ERR2221152, a genome-scale metabolic model of Sarcina nov ERR2221152, version 2.01. It holds 8 reactions and 6 genes.

1. acyl-carrier protein synthase (ACPS1), EC 2.7.8.7
   apoprotein + CoA -> acyl carrier protein + H+ + adenosine 3,5-bismonophosphate(4-)  (cytosol)
   Genes: ERR2221152.contigs.RAST.CDS.888

2. 2 dehydropantoate 2 reductase (DPRr), EC 1.1.1.169
   2-Dehydropantoate + H+ + NADPH <-> NADP+ + (R)-Pantoate  (cytosol)
   Genes: ERR2221152.contigs.RAST.CDS.1307

3. Pantothenate Kinase (PNTK), EC 2.7.1.33
   ATP + (R)-Pantothenate -> D-4-Phosphopantothenate + ADP + H+  (cytosol)
   Genes: ERR2221152.contigs.RAST.CDS.2213

4. Phosphopantothenate-Cysteine Ligase (PPNCL3), EC 6.3.2.-, 6.3.2.5
   D-4-Phosphopantothenate + ATP + L-cysteine -> N-((R)-4-Phosphopantothenoyl)-L-cysteine + AMP + H+ + Diphosphate  (cytosol)
   Genes: ERR2221152.contigs.RAST.CDS.3396

5. Phosphopantothenoylcysteine Decarboxylase (PPCDC), EC 4.1.1.36
   N-((R)-4-Phosphopantothenoyl)-L-cysteine + H+ -> CO2 + Pantetheine 4-phosphate  (cytosol)
   Genes: ERR2221152.contigs.RAST.CDS.3396 and ERR2221152.contigs.RAST.CDS.3396

6. Phosphopantetheine Adenylyltransferase (Ec 2.7.7.3) (PTPAT)
   ATP + H+ + Pantetheine 4-phosphate -> Dephospho-CoA + Diphosphate  (cytosol)
   Genes: ERR2221152.contigs.RAST.CDS.3413

7. Dephospho Coenzyme A Kinase (DPCOAK), EC 2.7.1.24
   ATP + Dephospho-CoA -> ADP + CoA + H+  (cytosol)
   Genes: ERR2221152.contigs.RAST.CDS.2728

8. (R)-4-Phosphopantothenate:L-Cysteine Ligase Ec:6.3.2.5 (r0671)
   D-4-Phosphopantothenate + CTP + L-cysteine -> N-((R)-4-Phosphopantothenoyl)-L-cysteine + CMP + H+ + Diphosphate  (cytosol)
   Genes: ERR2221152.contigs.RAST.CDS.3396

Genes: ERR2221152.contigs.RAST.CDS.888, ERR2221152.contigs.RAST.CDS.2728, ERR2221152.contigs.RAST.CDS.1307, ERR2221152.contigs.RAST.CDS.2213, ERR2221152.contigs.RAST.CDS.3396, ERR2221152.contigs.RAST.CDS.3413